Riboflavin metabolism in an organism or community that the file does not name
Subsystem of Model Exported from COBRA Toolbox (emilpaulitz/PCM), a genome-scale metabolic model of an organism or community that the file does not name. It holds 16 reactions and 5 genes.

reaction | equation | compartment | EC | gene rule | PMID
R00066: riboflavin synthase; 2.5.1.9 | 2 6,7-Dimethyl-8-(D-ribityl)lumazine => Riboflavin + 5-Amino-6-(1-D-ribitylamino)uracil | chloroplast | 2.5.1.9 | ATws_4_2G20500 | -
R00549: riboflavin kinase; 2.7.1.26 | Adenosine 5-triphosphate + H+, proton + Riboflavin => Adenosine 5-diphosphate + FMN; Riboflavin-5-phosphate | chloroplast | 2.7.1.26 | - | -
R00161: FAD synthase; 2.7.7.2 | Adenosine 5-triphosphate + FMN; Riboflavin-5-phosphate + H+, proton => Diphosphate, Pyrophosphate + FAD; Flavin adenine dinucleotide | chloroplast | 2.7.7.2 | - | -
R00160: FAD nucleotidohydrolase; 3.6.1.18 | H2O, water + FAD; Flavin adenine dinucleotide => Adenosine 5-monophosphate + FMN; Riboflavin-5-phosphate + 2 H+, proton | chloroplast | 3.6.1.18 | ATws_4_2G40640 | -
R05706_REV: FMNH2:NADP+ oxidoreductase (reversible) | NADPH + FMN; Riboflavin-5-phosphate + H+, proton => NADP+ + Reduced FMN | chloroplast | - | - | -
R05706: FMNH2:NADP+ oxidoreductase | NADP+ + Reduced FMN => NADPH + FMN; Riboflavin-5-phosphate + H+, proton | chloroplast | - | - | -
R00425_REV: GTP 7,8-8,9-dihydrolase (diphosphate-forming) (reversible) | 2 Orthophosphate + Formate + H+, proton + 2,5-Diamino-6-(5-phospho-D-ribosylamino)pyrimidin-4(3H)-one => 4 H2O, water + Guanosine triphosphate | chloroplast | 3.5.4.25 | ATws_4_5G62640 | -
R00425: GTP 7,8-8,9-dihydrolase (diphosphate-forming) | 4 H2O, water + Guanosine triphosphate => 2 Orthophosphate + Formate + H+, proton + 2,5-Diamino-6-(5-phospho-D-ribosylamino)pyrimidin-4(3H)-one | chloroplast | 3.5.4.25 | ATws_4_5G62640 | -
R03458: aminodioxyphosphoribosylaminopyrimidine reductase; 1.1.1.193 | NADPH + H+, proton + 5-Amino-6-(5'-phosphoribosylamino)uracil => NADP+ + 5-Amino-6-(5'-phospho-D-ribitylamino)uracil | chloroplast | 1.1.1.193 | ATws_4_4G28120 | -
R07280: 5-amino-6-(5-phospho-D-ribitylamino)uracil phosphohydrolase | H2O, water + 5-Amino-6-(5'-phospho-D-ribitylamino)uracil => Orthophosphate + 2 H+, proton + 5-Amino-6-(1-D-ribitylamino)uracil | chloroplast | 3.1.3.104 | ATws_4_4G18990 | -
R03459: diaminohydroxyphosphoribosylaminopyrimidine deaminase; 3.5.4.26 | H2O, water + H+, proton + 2,5-Diamino-6-(5-phospho-D-ribosylamino)pyrimidin-4(3H)-one => 5-Amino-6-(5'-phosphoribosylamino)uracil + Ammonia | chloroplast | 3.5.4.26 | ATws_4_4G28120 | -
R04457_REV: lumazine synthase; 2.5.1.78 (reversible) | 2 H2O, water + Orthophosphate + 2 H+, proton + 6,7-Dimethyl-8-(D-ribityl)lumazine => 5-Amino-6-(1-D-ribitylamino)uracil + L-3,4-Dihydroxybutan-2-one 4-phosphate | chloroplast | 2.5.1.78 | - | -
R04457: lumazine synthase; 2.5.1.78 | 5-Amino-6-(1-D-ribitylamino)uracil + L-3,4-Dihydroxybutan-2-one 4-phosphate => 2 H2O, water + Orthophosphate + 2 H+, proton + 6,7-Dimethyl-8-(D-ribityl)lumazine | chloroplast | 2.5.1.78 | - | -
R07280_REV: 5-amino-6-(5-phospho-D-ribitylamino)uracil phosphohydrolase (reversible) | Orthophosphate + 2 H+, proton + 5-Amino-6-(1-D-ribitylamino)uracil => H2O, water + 5-Amino-6-(5'-phospho-D-ribitylamino)uracil | chloroplast | 3.1.3.104 | ATws_4_4G18990 | -
R07281: D-ribulose 5-phosphate formate-lyase (L-3,4-dihydroxybutan-2-one 4-phosphate-forming) | H+, proton + Ribulose 5-phosphate => Formate + L-3,4-Dihydroxybutan-2-one 4-phosphate | chloroplast | 4.1.99.12 | ATws_4_5G62640 | -
Tr_riboflav: riboflavin transporter | Riboflavin [chloroplast] => Riboflavin [cytosol] | several | - | - | -